The Consensus Genome-Scale Metabolic Model of Yeast (hongzhonglu/digital_cell_course): genome-scale metabolic model of Saccharomyces cerevisiae S288C
File BY4741_Stressed_1784042160_C50_BY60.xml in the GitHub repository hongzhonglu/digital_cell_course.

The model has 2766 reactions, 2344 metabolites and 795 genes. Metabolites by compartment: cytoplasm 765, extracellular 277, mitochondrion 275, endoplasmic reticulum membrane 238, lipid particle 141, mitochondrial membrane 120, endoplasmic reticulum 106, vacuolar membrane 86, cell envelope 79, nucleus 67, Golgi 56, Golgi membrane 54, peroxisome 40, vacuole 40.

Subsystems (reactions, genes):
- Exchange reaction: 273, 0
- Glycerolipid metabolism: 250, 23
- Transport [c, e]: 212, 87
- SLIME reaction: 188, 0
- Glycerophospholipid metabolism: 133, 17
- Inositol phosphate metabolism: 127, 14
- Transport [c, m]: 108, 27
- Transport [erm, lp]: 78, 0
- Sphingolipid metabolism: 73, 8
- Transport [c, erm]: 72, 3
- Purine metabolism: 63, 41
- Pyrimidine metabolism: 49, 27
- Transport [c, n]: 49, 0
- Transport [ce, erm]: 44, 0
- Transport [c, v]: 43, 14
- Transport [er, g]: 40, 0
- Transport [erm, vm]: 40, 0
- Transport [c, lp]: 34, 0
- Transport [c, ce]: 32, 4
- tRNA metabolism: 31, 33
- Transport [erm, mm]: 30, 0
- Terpenoid backbone biosynthesis: 28, 11
- Transport [c, er]: 27, 3
- Glycolysis / gluconeogenesis: 26, 42
- Transport [c, p]: 26, 0
- Glycine, serine and threonine metabolism: 24, 20
- Transport [erm, gm]: 24, 0
- Steroid biosynthesis: 23, 17
- Arginine and proline metabolism: 23, 14
- Biosynthesis of unsaturated fatty acids: 22, 5
- Phenylalanine, tyrosine and tryptophan biosynthesis: 21, 14
- Fatty acid ester pathway: 21, 22
- Cysteine and methionine metabolism: 20, 21
- Valine, leucine and isoleucine metabolism: 19, 11
- Fatty acid biosynthesis: 18, 10
- Citrate cycle (TCA cycle): 16, 23
- Alanine, aspartate and glutamate metabolism: 15, 17
- Pentose phosphate pathway: 15, 20
- Nicotinate and nicotinamide metabolism: 15, 16
- Tryptophan metabolism: 14, 12
- Pyruvate metabolism: 14, 20
- Alternate carbon metabolism: 14, 8
- Transport [c, g]: 14, 2
- Transport [c, mm]: 14, 0
- Starch and sucrose metabolism: 13, 26
- Glutathione metabolism: 13, 21
- Transport [c, vm]: 13, 0
- Histidine metabolism: 12, 9
- Folate biosynthesis: 12, 8
- Sulfur metabolism: 12, 11
- Oxidative phosphorylation: 12, 55
- Porphyrin and chlorophyll metabolism: 11, 13
- Riboflavin metabolism: 10, 12
- Pantothenate and coa biosynthesis: 10, 10
- Tyrosine metabolism: 10, 7
- N-glycan biosynthesis: 10, 19
- Dipeptidases: 10, 2
- Complex alcohol metabolism: 9, 12
- Arginine biosynthesis: 9, 8
- Growth: 9, 0
- One carbon pool by folate: 8, 5
- Fructose and mannose metabolism: 8, 9
- Glyoxylate and dicarboxylate metabolism: 8, 4
- Thiamine metabolism: 8, 5
- Transport [erm, n]: 8, 0
- Transport [vm, gm]: 8, 0
- Transport [vm, ce]: 8, 0
- Lysine metabolism: 7, 10
- Pentose and glucuronate interconversions: 7, 3
- Butanoate metabolism: 6, 5
- Amino sugar and nucleotide sugar metabolism: 6, 8
- Arachidonic acid metabolism: 6, 1
- Galactose metabolism: 6, 3
- Nitrogen metabolism: 6, 2
- Transport [c, gm]: 6, 0
- Methylglyoxal metabolism: 6, 6
- Vitamin b6 metabolism: 5, 1
- Transport [erm, er]: 5, 1
- Transport [p, m]: 5, 0
- Ubiquinone and other terpenoid-quinone biosynthesis: 4, 1
- Phosphatidylinositol signaling system: 4, 1
- Phenylalanine metabolism: 4, 7
- Beta-alanine metabolism: 4, 3
- Glycosylphosphatidylinositol (gpi)-anchor biosynthesis: 4, 5
- C5-branched dibasic acid metabolism: 4, 3
- Transport [m, mm]: 4, 2
- Biotin metabolism: 2, 1
- Fatty acid degradation: 2, 1
- Superoxide metabolism: 2, 2
- Ascorbate and aldarate metabolism: 2, 1
- Taurine and hypotaurine metabolism: 2, 0
- Transport [e, ce]: 1, 2
- Propanoate metabolism: 1, 0
- Transport [m, v]: 1, 2
- Insect hormone biosynthesis: 1, 1

Biomass reaction biomass pseudoreaction: 55.3 ATP + 55.3 H2O + lipid + protein + carbohydrate + RNA + DNA + cofactor + ion => 55.3 ADP + biomass + 55.3 H+ + 55.3 phosphate